One subsystem of AGORA2 Lactobacillus crispatus MV 1A US, a genome-scale metabolic model of Lactobacillus crispatus MV 1A US, version 2.01: 3 reactions and 6 genes.
Reactions are grouped by the subsystem they have in other AGORA2 strains.

- Digalacturonate + H2O ⇌ 2 D-Galacturonate in the cytoplasm. Digalacturonate hydrolase, encoded by WP_005721642.1 or HMPREF0507_RS09310.
- H2O + Sucrose → D-Fructose + D-glucose in the cytoplasm. sucrose hydrolyzing enzyme (EC 3.2.1.26), encoded by HMPREF0507_RS02720 or HMPREF0507_RS07985 or WP_005722433.1.
- Benzaldehyde cyanohydrin + Vicianose ⇌ H2O + (R)-Vicianin in the cytoplasm. Vicianin hydrolase, encoded by HMPREF0507_RS07905.

Subsystem: Plant polysaccharide degradation